# Folate biosynthesis - Rickettsia bellii OSU 85-389
KEGG pathway rbo00790
Organism: Rickettsia bellii OSU 85-389 (Prokaryotes > Bacteria > Alphaproteobacteria > Rickettsia)
Projected from a reference pathway through KEGG orthologs, so not all of it need apply to this organism.
Class: Metabolism > Metabolism of cofactors and vitamins

[PreQ1 biosynthesis, GTP => 7-Aminomethyl-7-deazaguanine (module M00988, complete in this genome)]
(1) GTP => Formamidopyrimidine nucleoside triphosphate. GTP + H2O <=> Formamidopyrimidine nucleoside triphosphate (R00428, EC 3.5.4.16). Catalysed by GTP cyclohydrolase IA: folE (A1I_05145).
(2) Formamidopyrimidine nucleoside triphosphate => 2,5-Diaminopyrimidine nucleoside triphosphate. Formamidopyrimidine nucleoside triphosphate + H2O <=> 2,5-Diaminopyrimidine nucleoside triphosphate + Formate (R05046, EC 3.5.4.16). Catalysed by GTP cyclohydrolase IA: folE.
(3) 2,5-Diaminopyrimidine nucleoside triphosphate <=> 2,5-Diamino-6-(5'-triphosphoryl-3',4'-trihydroxy-2'-oxopentyl)-amino-4-oxopyrimidine (R05048, EC 3.5.4.16). Catalysed by GTP cyclohydrolase IA: folE.
(4) 2,5-Diamino-6-(5'-triphosphoryl-3',4'-trihydroxy-2'-oxopentyl)-amino-4-oxopyrimidine => 7,8-Dihydroneopterin 3'-triphosphate. 7,8-Dihydroneopterin 3'-triphosphate + H2O <=> 2,5-Diamino-6-(5'-triphosphoryl-3',4'-trihydroxy-2'-oxopentyl)-amino-4-oxopyrimidine (R04639, EC 3.5.4.16). Catalysed by GTP cyclohydrolase IA: folE.
(5) 7,8-Dihydroneopterin 3'-triphosphate => 6-Carboxy-5,6,7,8-tetrahydropterin. 7,8-Dihydroneopterin 3'-triphosphate + H2O <=> 6-Carboxy-5,6,7,8-tetrahydropterin + Acetaldehyde + Triphosphate (R09959, EC 4.1.2.50). Catalysed by 6-pyruvoyltetrahydropterin/6-carboxytetrahydropterin synthase: A1I_01840.
(6) 6-Carboxy-5,6,7,8-tetrahydropterin => 7-Carboxy-7-carbaguanine. 6-Carboxy-5,6,7,8-tetrahydropterin <=> 7-Carboxy-7-carbaguanine + Ammonia (R10002, EC 4.3.99.3). Catalysed by 7-carboxy-7-deazaguanine synthase: A1I_02585.
(7) 7-Carboxy-7-carbaguanine => 7-Cyano-7-carbaguanine. 2 ATP + Ammonia + 7-Carboxy-7-carbaguanine <=> 2 AMP + 2 Diphosphate + 7-Cyano-7-carbaguanine (R09978, EC 6.3.4.20). Catalysed by 7-cyano-7-deazaguanine synthase: A1I_02865.
(8) 7-Cyano-7-carbaguanine => 7-Aminomethyl-7-carbaguanine. 7-Aminomethyl-7-carbaguanine + 2 NADP+ <=> 7-Cyano-7-carbaguanine + 2 NADPH + 2 H+ (R07605, EC 1.7.1.13). Catalysed by 7-cyano-7-deazaguanine reductase: queF (A1I_00395).

[Tetrahydrofolate biosynthesis, GTP => THF (module M00126, partly present)]
(1) GTP => Formamidopyrimidine nucleoside triphosphate. Reaction R00428 (folE), as in step 1 of module M00988.
(2) Formamidopyrimidine nucleoside triphosphate => 2,5-Diaminopyrimidine nucleoside triphosphate. Reaction R05046 (folE), as in step 2 of module M00988.
(3) 2,5-Diaminopyrimidine nucleoside triphosphate => 2,5-Diamino-6-(5'-triphosphoryl-3',4'-trihydroxy-2'-oxopentyl)-amino-4-oxopyrimidine. Reaction R05048 (folE), as in step 3 of module M00988.
(4) 2,5-Diamino-6-(5'-triphosphoryl-3',4'-trihydroxy-2'-oxopentyl)-amino-4-oxopyrimidine => 7,8-Dihydroneopterin 3'-triphosphate. Reaction R04639 (folE), as in step 4 of module M00988.
(5) 7,8-Dihydroneopterin 3'-triphosphate => Dihydroneopterin phosphate. Reaction R04638. No gene is listed for this step.
(6) Dihydroneopterin phosphate => 7,8-Dihydroneopterin. Reaction R04621. No gene is listed for this step.
(7) 7,8-Dihydroneopterin => 6-(Hydroxymethyl)-7,8-dihydropterin. Reaction R03504. No gene is listed for this step.
(8) 6-(Hydroxymethyl)-7,8-dihydropterin => 6-Hydroxymethyl-7,8-dihydropterin diphosphate. ATP + 6-(Hydroxymethyl)-7,8-dihydropterin <=> AMP + 6-Hydroxymethyl-7,8-dihydropterin diphosphate (R03503, EC 2.7.6.3). Catalysed by 2-amino-4-hydroxy-6-hydroxymethyldihydropteridine diphosphokinase / dihydropteroate synthase: A1I_00170.
(9) From the product of step 7: 6-(Hydroxymethyl)-7,8-dihydropterin => Dihydropteroate. 6-(Hydroxymethyl)-7,8-dihydropterin + 4-Aminobenzoate <=> Dihydropteroate + H2O (R03066, EC 2.5.1.15). Catalysed by 2-amino-4-hydroxy-6-hydroxymethyldihydropteridine diphosphokinase / dihydropteroate synthase: A1I_00170.
(10) From the product of step 8: 6-Hydroxymethyl-7,8-dihydropterin diphosphate => Dihydropteroate. 6-Hydroxymethyl-7,8-dihydropterin diphosphate + 4-Aminobenzoate <=> Diphosphate + Dihydropteroate (R03067, EC 2.5.1.15). Catalysed by 2-amino-4-hydroxy-6-hydroxymethyldihydropteridine diphosphokinase / dihydropteroate synthase: A1I_00170.
(11) Dihydropteroate => Dihydrofolate. ATP + Dihydropteroate + L-Glutamate <=> ADP + Orthophosphate + Dihydrofolate (R02237, EC 6.3.2.12, 6.3.2.17). Catalysed by dihydrofolate synthase / folylpolyglutamate synthase: A1I_01270.
(12) Dihydrofolate <=> Tetrahydrofolate. Tetrahydrofolate + NAD+ <=> Dihydrofolate + NADH + H+ (R00936, EC 1.5.1.3). Catalysed by dihydrofolate reductase: A1I_00175. Alternatively: Tetrahydrofolate + NADP+ <=> Dihydrofolate + NADPH + H+ (R00939, EC 1.5.1.3). Catalysed by dihydrofolate reductase: A1I_00175.

[Further reactions]
- 7,8-Dihydroneopterin 3'-triphosphate => 6-Pyruvoyltetrahydropterin. 7,8-Dihydroneopterin 3'-triphosphate <=> 6-Pyruvoyltetrahydropterin + Triphosphate (R04286, EC 4.2.3.12). Catalysed by 6-pyruvoyltetrahydropterin/6-carboxytetrahydropterin synthase: A1I_01840.
- Dihydrofolate <=> Folate. Dihydrofolate + NAD+ <=> Folate + NADH + H+ (R02235, EC 1.5.1.3). Catalysed by dihydrofolate reductase: A1I_00175.
- Folate => Tetrahydrofolate. Tetrahydrofolate + 2 NAD+ <=> Folate + 2 NADH + 2 H+ (R00937, EC 1.5.1.3). Catalysed by dihydrofolate reductase: A1I_00175.
- Tetrahydrofolate <=> THF-L-glutamate. ATP + Tetrahydrofolate + L-Glutamate <=> ADP + Orthophosphate + THF-L-glutamate (R00942, EC 6.3.2.17). Catalysed by dihydrofolate synthase / folylpolyglutamate synthase: A1I_01270.
- Folate => Tetrahydrofolate. Tetrahydrofolate + 2 NADP+ <=> Folate + 2 NADPH + 2 H+ (R00940, EC 1.5.1.3). Catalysed by dihydrofolate reductase: A1I_00175.
- Dihydrofolate <=> Folate. Dihydrofolate + NADP+ <=> Folate + NADPH + H+ (R02236, EC 1.5.1.3). Catalysed by dihydrofolate reductase: A1I_00175.
- Tetrahydrobiopterin => 4a-Hydroxytetrahydrobiopterin. L-Phenylalanine + Tetrahydrobiopterin + Oxygen <=> L-Tyrosine + 4a-Hydroxytetrahydrobiopterin (R07211, EC 1.14.16.1). Catalysed by phenylalanine-4-hydroxylase: phhA (A1I_07840).
- 4a-Hydroxytetrahydrobiopterin => Dihydrobiopterin. 4a-Hydroxytetrahydrobiopterin <=> Dihydrobiopterin + H2O (R04734, EC 4.2.1.96). Catalysed by 4a-hydroxytetrahydrobiopterin dehydratase: A1I_07835.
- 7,8-Dihydrobiopterin => Tetrahydrobiopterin. Tetrahydrobiopterin + NADP+ <=> 7,8-Dihydrobiopterin + NADPH + H+ (R11765, EC 1.5.1.3). Catalysed by dihydrofolate reductase: A1I_00175.
- THF-polyglutamate <=> THF-polyglutamate. ATP + THF-polyglutamate(n) + L-Glutamate <=> ADP + Orthophosphate + THF-polyglutamate(n+1) (R04241, EC 6.3.2.17). Catalysed by dihydrofolate synthase / folylpolyglutamate synthase: A1I_01270.

[Modules complete in this genome]
- PreQ1 biosynthesis, GTP => 7-Aminomethyl-7-deazaguanine (M00988)
